Lactobacillus plantarum strain TMW 1.277 (Tjmoutinho/Lactobacillus), a genome-scale metabolic model of Lactiplantibacillus plantarum: subsystems with one or two reactions
The model file names no subsystems; reactions are grouped by the subsystem or pathway that their identifiers have in BiGG, VMH, KEGG or MetaCyc, so a group may be only a fragment of its pathway.

- H2O + Isochorismate → Pyruvate + 2,3-Dihydroxy-2,3-dihydrobenzoate in the cytosol. Isochorismate pyruvate-hydrolase (EC 3.3.2.1), encoded by 1590_._470_._peg_._1384.
Subsystem: Biosynthesis of siderophore group nonribosomal peptides

- H2O + NAD + trans-2-Methyl-5-isopropylhexa-2,5-dienal ⇌ NADH + 2 H+ + trans-2-Methyl-5-isopropylhexa-2,5-dienoic acid in the cytosol. trans-2-Methyl-5-isopropylhexa-2,5-dienal dehydrogenase (EC 1.2.1.-), encoded by 1590_._470_._peg_._2172.
- H2O + NAD + cis-2-Methyl-5-isopropylhexa-2,5-dienal ⇌ NADH + 2 H+ + cis-2-Methyl-5-isopropylhexa-2,5-dienoic acid in the cytosol. cis-2-Methyl-5-isopropylhexa-2,5-dienal dehydrogenase (EC 1.2.1.-), encoded by 1590_._470_._peg_._2172.
Subsystem: Limonene and pinene degradation

- S-Ribosylhomocysteine → Homocysteine + 4-5-dihydroxy-2-3-pentanedione in the cytosol. S-ribosylhomocysteine lyase (EC 4.4.1.21), encoded by 1590_._470_._peg_._646.
Subsystem: S-adenosyl-L-methionine cycle I

- ATP + CoA + Citrate ⇌ ADP + Phosphate + Acetyl-CoA + Oxaloacetate in the cytosol. acetyl-CoA:oxaloacetate C-acetyltransferase [(pro-S)-carboxymethyl-forming, ADP-phosphorylating] (EC 2.3.3.8), encoded by 1590_._470_._peg_._3110.
- L-Malate ⇌ H2O + Fumarate in the cytosol. (S)-malate hydro-lyase (fumarate-forming) (EC 4.2.1.2), encoded by 1590_._470_._peg_._953.
Subsystem: Citrate cycle (TCA cycle)

- H2O + H+ + Guanosine ⇌ NH3 + Xanthosine in the cytosol. Guanosine aminohydrolase (EC 3.5.4.15), encoded by 1590_._470_._peg_._2155.
Subsystem: superpathway of purines degradation in plants

- Putrescine + Spermidine ⇌ 1,3-Propanediamine + Homospermidine in the cytosol. Spermidine:putrescine 4-aminobutyltransferase (propane-1,3-diamine-forming) (EC 2.5.1.44, 2.5.1.45), encoded by 1590_._470_._peg_._2214.
Subsystem: homospermidine biosynthesis

- H2O + PPi → 2 Phosphate + H+ in the cytosol. diphosphate phosphohydrolase (EC 3.6.1.1), encoded by 1590_._470_._peg_._3358.
Subsystem: (aminomethyl)phosphonate degradation

- 2 Putrescine ⇌ NH3 + Homospermidine in the cytosol. Putrescine:putrescine 4-aminobutyltransferase (ammonia-forming) (EC 2.5.1.44), encoded by 1590_._470_._peg_._2214.
Subsystem: Tropane, piperidine and pyridine alkaloid biosynthesis

- D-Mucic acid → H2O + 5-Dehydro-4-deoxy-D-glucarate in the cytosol. galactarate hydro-lyase (5-dehydro-4-deoxy-D-glucarate-forming) (EC 4.2.1.42), encoded by 1590_._470_._peg_._1024.
Subsystem: Ascorbate and aldarate metabolism

- H2O + Inositol 1-phosphate → Phosphate + L-Inositol in the cytosol. 1D-myo-Inositol 1-phosphate phosphohydrolase (EC 3.1.3.25), encoded by 1590_._470_._peg_._1780.
- H2O + Inositol 4-phosphate → Phosphate + L-Inositol in the cytosol. 1D-myo-Inositol 4-phosphate phosphohydrolase (EC 3.1.3.25), encoded by 1590_._470_._peg_._1780.
Subsystem: Inositol phosphate metabolism

- H2O + NAD + beta-Alanopine ⇌ NADH + Pyruvate + H+ + beta-Alanine in the cytosol. N-(D-1-carboxyethyl)-beta-alanine:NAD+ oxidoreductase (beta-alanine-forming) (EC 1.5.1.26), encoded by 1590_._470_._peg_._3331.
Subsystem: pyruvate fermentation to opines

- H2O + 2 H+ + Citrulline ⇌ CO2 + NH3 + Ornithine in the cytosol. L-Citrulline N5-carbamoyldihydrolase (EC 3.5.1.20), encoded by 1590_._470_._peg_._2173 or 1590_._470_._peg_._2836 or 1590_._470_._peg_._2963 or 1590_._470_._peg_._56.
Subsystem: L-proline biosynthesis II (from arginine)

- UDP-N-acetyl-D-mannosamine + Undecaprenyl diphospho N-acetyl-glucosamine ⇌ UDP + N-Acetyl-beta-D-mannosaminyl-1,4-N-acetyl-D- glucosaminyldiphosphoundecaprenol in the cytosol. UDP-N-acetyl-D-mannosamine:N-acetyl-beta-D-glucosaminyldiphosphoundecaprenol beta-1,4-N-acetylmannosaminyltransferase (EC 2.4.1.187), encoded by 1590_._470_._peg_._510.
Subsystem: poly(ribitol phosphate) wall teichoic acid biosynthesis I (B. subtilis)

- 2 Sucrose ⇌ D-Glucose + 1F-beta-D-Fructosylsucrose in the cytosol. sucrose:sucrose 1'-beta-D-fructosyltransferase (EC 2.4.1.99), encoded by 1590_._470_._peg_._2329 or 1590_._470_._peg_._511.
Subsystem: fructan biosynthesis

- Glycerol [cytosol] ⇌ Glycerol [extracellular]. glycerol transport in/out via diffusion reversible, encoded by 1590_._470_._peg_._1009 or 1590_._470_._peg_._147 or 1590_._470_._peg_._2891 or 1590_._470_._peg_._327 or 1590_._470_._peg_._92.
Subsystem: glycerol degradation I

- ATP + Dephospho-CoA ⇌ Adenine + 2'-(5''-triphosphoribosyl)-3'-dephospho-CoA in the cytosol. ATP:3'-dephospho-CoA 5-triphosphoribosyltransferase (EC 2.4.2.52, 2.7.8.25), encoded by 1590_._470_._peg_._1986.
Subsystem: citrate lyase activation

- L-Arginine + Glyceraldehyde3-phosphate ⇌ Phosphate + H+ + L-N2-(2-Carboxyethyl)arginine in the cytosol. rxn03762 (EC 2.5.1.66), encoded by 1590_._470_._peg_._1974 or 1590_._470_._peg_._454.
Subsystem: Clavulanic acid biosynthesis

- H2O + Acetyl-CoA + Acetoacetyl-CoA → CoA + H+ + HMG-CoA in the cytosol. acetyl-CoA:acetoacetyl-CoA C-acetyltransferase (thioester-hydrolysing, carboxymethyl-forming) (EC 2.3.3.10, 4.1.3.5), encoded by 1590_._470_._peg_._1706.
Subsystem: Synthesis and degradation of ketone bodies

- D-Glucose [extracellular] + H+ [extracellular] ⇌ D-Glucose [cytosol] + H+ [cytosol]. D-glucose transport in via proton symport, encoded by 1590_._470_._peg_._444.
Subsystem: 1,3-propanediol biosynthesis (engineered)

- 2 GSH + 15(S)-HPETE ⇌ H2O + Oxidized glutathione + 15(S)-HETE in the cytosol. Glutathione: 15-HPETE oxidoreductase (EC 1.11.1.9), encoded by 1590_._470_._peg_._195.
- 2 GSH + 5(S)-HPETE ⇌ H2O + Oxidized glutathione + 5-HETE in the cytosol. Glutathione: 5-HPETE oxidoreductase (EC 1.11.1.9), encoded by 1590_._470_._peg_._195.
Subsystem: Arachidonic acid metabolism

- CMP + 2 H+ + Plasmenylethanolamine ⇌ CDPethanolamine + 1-Alkenyl-2-acylglycerol in the cytosol. rxn07261 (EC 2.7.8.1), encoded by 1590_._470_._peg_._1824.
- CDPethanolamine + 1-Alkyl-2-acylglycerol ⇌ CMP + 2 H+ + 1-Alkyl-2-acylglycerophosphoethanolamine in the cytosol. CDPethanolamine:1-alkyl-2-acylglycerol ethanolaminephosphotransferase (EC 2.7.8.1), encoded by 1590_._470_._peg_._1824.
Subsystem: Ether lipid metabolism

- ATP + Lipoate ⇌ PPi + Lipoyl-AMP in the cytosol. ATP:lipoate adenylyltransferase (EC 2.7.7.63), encoded by 1590_._470_._peg_._2221 or 1590_._470_._peg_._2292.
Subsystem: Lipoic acid metabolism

- UDP-galactose + Undecaprenylphosphate ⇌ UMP + alpha-D-Galactosyl-diphosphoundecaprenol in the cytosol. UDP galactose:undecaprenyl-phosphate galactose phosphotransferase (EC 2.7.8.6), encoded by 1590_._470_._peg_._1032 or 1590_._470_._peg_._1035 or 1590_._470_._peg_._1743.
Subsystem: succinoglycan biosynthesis

- H2O + NAD + 1-Hydroxy-2-naphthaldehyde ⇌ NADH + 2 H+ + 1-Hydroxy-2-naphthoate in the cytosol. rxn03921 (EC 1.2.1.-), encoded by 1590_._470_._peg_._2172.
- H2O + NAD + o-Formylbenzoic acid ⇌ NADH + 2 H+ + Phthalate in the cytosol. 2-formylbenzoate:NAD+ oxidoreductase (EC 1.2.1.78), encoded by 1590_._470_._peg_._2172.
Subsystem: Polycyclic aromatic hydrocarbon degradation

- NAD + trans-3-Chloro-2-propene-1-ol ⇌ NADH + H+ + 3-Chloroallyl aldehyde in the cytosol. trans-3-Chloro-2-propene-1-ol:NAD+ oxidoreductase (EC 1.1.1.1), encoded by 1590_._470_._peg_._1389 or 1590_._470_._peg_._2416 or 1590_._470_._peg_._2586 or 1590_._470_._peg_._284 or 1590_._470_._peg_._3015.
- NAD + cis-3-Chloro-2-propene-1-ol ⇌ NADH + H+ + cis-3-Chloroallyl aldehyde in the cytosol. cis-3-Chloro-2-propene-1-ol:NAD+ oxidoreductase (EC 1.1.1.1), encoded by 1590_._470_._peg_._1389 or 1590_._470_._peg_._2416 or 1590_._470_._peg_._2586 or 1590_._470_._peg_._284 or 1590_._470_._peg_._3015.
Subsystem: Chloroalkane and chloroalkene degradation

- S-Adenosyl-L-methionine + Apigenin ⇌ S-Adenosyl-homocysteine + H+ + Acacetin in the cytosol. S-Adenosyl-L-methionine:5,7,4'-trihydroxyflavone 4'-O-methyltransferase (EC 2.1.1.75), encoded by 1590_._470_._peg_._1423 or 1590_._470_._peg_._2670.
Subsystem: Flavone and flavonol biosynthesis

- ACTN ⇌ (S)-Acetoin in the cytosol. (R)-Acetoin racemase (EC 5.1.2.4), encoded by 1590_._470_._peg_._1350.
Subsystem: Butanoate metabolism

- Isopentenyldiphosphate + Farnesyldiphosphate → PPi + H+ + trans,trans,cis-Geranylgeranyl diphosphate in the cytosol. Farnesyl diphosphate:Isopentenyl diphosphate farnesyl cistransferase (EC 2.5.1.-), encoded by 1590_._470_._peg_._1692.
Subsystem: rubber biosynthesis

- H2O + N2-Acetyl-L-lysine ⇌ Acetate + L-Lysine in the cytosol. rxn04660 (EC 3.5.1.-), encoded by 1590_._470_._peg_._435.
- NADPH + H+ + N2-Acetyl-L-aminoadipyl-delta-phosphate → NADP + Phosphate + N2-Acetyl-L-aminoadipate semialdehyde in the cytosol. rxn04658 (EC 1.2.1.-), encoded by 1590_._470_._peg_._2172.
Subsystem: L-lysine biosynthesis V

- H2O + NADP + Nitrite ⇌ NADPH + H+ + Nitrate in the cytosol. nitrite:NADP+ oxidoreductase (EC 1.7.1.2, 1.7.1.3), encoded by 1590_._470_._peg_._2759.
Subsystem: Nitrogen metabolism

- DMAPP + Leachianone G ⇌ PPi + H+ + Sophoraflavanone G in the cytosol. dimethylallyl-diphosphate:leachianone-G 2''-dimethylallyltransferase (EC 2.5.1.71), encoded by 1590_._470_._peg_._1311.
Subsystem: sophoraflavanone G biosynthesis

- NAD + Galactitol 1-phosphate ⇌ NADH + L-Tagatose 6-phosphate in the cytosol. galactitol-1-phosphate:NAD+ oxidoreductase (EC 1.1.1.251), encoded by 1590_._470_._peg_._2972 or 1590_._470_._peg_._2973.
Subsystem: galactitol degradation

- Phosphoenolpyruvate + Glycerone ⇌ Pyruvate + Glycerone-phosphate in the cytosol. Phosphoenolpyruvate:glycerone phosphotransferase (EC 2.7.1.121), encoded by 1590_._470_._peg_._146 or 1590_._470_._peg_._146 or 1590_._470_._peg_._145 or (1590_._470_._peg_._143 or 1590_._470_._peg_._144).
Subsystem: glycerol degradation V

- NAD + 1-Alcohol ⇌ NADH + H+ + RCHO in the cytosol. primary_alcohol:NAD+ oxidoreductase (EC 1.1.1.1, 1.1.1.71), encoded by 1590_._470_._peg_._1389 or 1590_._470_._peg_._2416 or 1590_._470_._peg_._2586 or 1590_._470_._peg_._284 or 1590_._470_._peg_._3015.
- 2 Acetyl-CoA → CoA + Acetoacetyl-CoA in the cytosol. Acetyl-CoA:acetyl-CoA C-acetyltransferase (EC 2.3.1.9), no gene assigned.
Subsystem: Fatty Acid Degradation

- NAD + 6-Phospho-D-gluconate ⇌ NADH + CO2 + D-Ribulose5-phosphate in the cytosol. rxn11040 (EC 1.1.1.343, 1.1.1.44), encoded by 1590_._470_._peg_._1052 or 1590_._470_._peg_._1279.
Subsystem: heterolactic fermentation

- ADP [cytosol] + Phosphate [cytosol] + 4 H+ [extracellular] ⇌ H2O [cytosol] + ATP [cytosol] + 3 H+ [cytosol]. F(1)-ATPase (EC 3.6.3.14, 7.1.2.2), encoded by 1590_._470_._peg_._1975 and 1590_._470_._peg_._1976 and 1590_._470_._peg_._1977 and 1590_._470_._peg_._1978.
Subsystem: ATP biosynthesis

- L-Alanine ⇌ D-Alanine in the cytosol. alanine racemase (EC 5.1.1.1), encoded by 1590_._470_._peg_._466 or 1590_._470_._peg_._1261.
- ATP + 2 D-Alanine → ADP + Phosphate + H+ + Ala-Ala in the cytosol. D-AlanineD-Alanine ligase (ADP-forming) (EC 6.3.2.4), no gene assigned.
Subsystem: D-Alanine metabolism

- CTP + KDO → PPi + H+ + CMP-KDO in the cytosol. CTP:3-deoxy-D-manno-octulosonate cytidylyltransferase (EC 2.7.7.38), encoded by 1590_._470_._peg_._1691.
Subsystem: Lipopolysaccharide biosynthesis

- D-Lactate + Ubiquinone-8 → Pyruvate + Ubiquinol-8 in the cytosol. D-lactate dehydrogenase (EC 1.1.-.-, 1.1.2.4, 1.1.5.-), encoded by 1590_._470_._peg_._1698 or 1590_._470_._peg_._738.
Subsystem: superpathway of methylglyoxal degradation

- NADH + H+ + Ubiquinone-8 → NAD + Ubiquinol-8 in the cytosol. dihydronicotinamide adenine dinucleotide-coenzyme Q reductase (EC 1.6.5.2, 1.6.5.3, 1.6.5.9), encoded by 1590_._470_._peg_._266.
Subsystem: aerobic respiration I (cytochrome c)

- H2O + 2'-Hydroxybiphenyl-2-sulfinate ⇌ Sulfite + 2-Biphenylol in the cytosol. 2'-hydroxybiphenyl-2-sulfinate sulfohydrolase (EC 3.13.1.3), encoded by 1590_._470_._peg_._151 or 1590_._470_._peg_._167 or 1590_._470_._peg_._170.
Subsystem: dibenzothiophene desulfurization

- H2O + 3-Ketolactose ⇌ beta-D-Glucose + 3-Keto-beta-D-galactose in the cytosol. 3-Ketolactose galactohydrolase (EC 3.2.1.23), encoded by 1590_._470_._peg_._2916.
Subsystem: lactose degradation II

- Violaxanthin ⇌ Neoxanthin in the cytosol. violaxanthin-neoxanthin isomerase (epoxide-opening) (EC 5.3.99.9), encoded by 1590_._470_._peg_._2627 or 1590_._470_._peg_._2666 or 1590_._470_._peg_._536.
- 9'-cis-Neoxanthin ⇌ 9-cis-Violaxanthin in the cytosol. violaxanthin-neoxanthin isomerase (epoxide-opening) (EC 5.3.99.9), encoded by 1590_._470_._peg_._2627 or 1590_._470_._peg_._2666 or 1590_._470_._peg_._536.
Subsystem: Carotenoid biosynthesis

- (Z)-Phenylacetaldehyde oxime ⇌ H2O + Benzyl cyanide in the cytosol. (Z)-phenylacetaldehyde-oxime hydro-lyase (EC 4.99.1.7), encoded by 1590_._470_._peg_._466.
Subsystem: Cyanoamino acid metabolism

- Isopentenyldiphosphate + Geranylgeranyl diphosphate → PPi + H+ + pendp in the cytosol. geranylgeranyl-diphosphate:isopentenyl-diphosphate transtransferase (EC 2.5.1.81), encoded by (1590_._470_._peg_._905 or 1590_._470_._peg_._970) or 1590_._470_._peg_._906.
Subsystem: ophiobolin F biosynthesis

- NADH + H+ + Chloral hydrate ⇌ H2O + NAD + Trichloroethanol in the cytosol. Trichloroethanol:NAD+ oxidoreductase (EC 1.1.1.1), encoded by 1590_._470_._peg_._1389 or 1590_._470_._peg_._2416 or 1590_._470_._peg_._2586 or 1590_._470_._peg_._284 or 1590_._470_._peg_._3015.
Subsystem: Metabolism of xenobiotics by cytochrome P450

- CMP-N-acetylneuraminate + GM3 ⇌ CMP + H+ + GD3 in the cytosol. CMP-N-acetylneuraminate:alpha-N-acetylneuraminyl-2,3-beta-D-galactoside alpha-2,8-N-acetylneuraminyltransferase (EC 2.4.99.8), encoded by 1590_._470_._peg_._1332.
- H2O + GM1 ⇌ Galactose + GM2 in the cytosol. D-Galactosyl-N-acetyl-D-galactosaminyl-(N-acetylneuraminyl)-D- galactosyl-D-glucosylceramide galactohydrolase (EC 3.2.1.23), encoded by 1590_._470_._peg_._2916.
Subsystem: Glycosphingolipid biosynthesis - ganglio series

- H+ + 4-Carboxymuconolactone → CO2 + 3-oxoadipate-enol-lactone in the cytosol. 4-Carboxymuconolactone carboxy-lyase (EC 4.1.1.44), encoded by 1590_._470_._peg_._2398.
- H2O + NAD + CO2 + Quinol → NADH + O2 + 2 H+ + 4-Hydroxybenzoate in the cytosol. 4-hydroxybenzoate,NADH:oxygen oxidoreductase (1-hydroxylating, decarboxylating) (EC 1.14.13.64), no gene assigned.
Subsystem: Benzoate degradation

- Homocysteine + S-Methyl-L-methionine ⇌ 2 L-Methionine + H+ in the cytosol. S-methylmethionine homocysteine transmethylase (EC 2.1.1.10), encoded by 1590_._470_._peg_._1089.
Subsystem: L-methionine salvage from L-homocysteine

- ATP + DMAPP ⇌ PPi + H+ + Isopentenyl-ATP in the cytosol. 2-Isopentenyl-diphosphate:ATP delta2-isopentenyltransferase (EC 2.5.1.-, 2.5.1.112), encoded by 1590_._470_._peg_._2780.
- ADP + DMAPP ⇌ PPi + H+ + Isopentenyl-ADP in the cytosol. 2-Isopentenyl-diphosphate:ADP delta2-isopentenyltransferase (EC 2.5.1.-, 2.5.1.112), encoded by 1590_._470_._peg_._2780.
Subsystem: Zeatin biosynthesis

- Farnesyldiphosphate ⇌ PPi + H+ + alpha-Farnesene in the cytosol. (2E,6E)-farnesyl-diphosphate lyase [(3E,6E)-alpha-farnesene-forming] (EC 4.2.3.46), encoded by 1590_._470_._peg_._1678.
Subsystem: Sesquiterpenoid and triterpenoid biosynthesis

- PRPP + 5-FU ⇌ PPi + 5-Fluorouridine monophosphate in the cytosol. 5-fluorouridine monophosphate:diphosphate phospho-alpha-D-ribosyl-transferase (EC 2.4.2.10), encoded by 1590_._470_._peg_._2283.
- H2O + H+ + 5'-Deoxy-5-fluorocytidine ⇌ NH3 + Doxifluridine in the cytosol. 5'-deoxy-5-fluorocytidine aminohydrolase (EC 3.5.4.5), encoded by 1590_._470_._peg_._1329.
Subsystem: Drug metabolism - other enzymes

- H2O + Acrylamide → NH3 + Acrylate in the cytosol. AMID5 (EC 3.5.1.4), encoded by 1590_._470_._peg_._385.
Subsystem: Styrene degradation

- CO2 + 2-Oxobutyrate ⇌ H+ + Methyloxaloacetate in the cytosol. methyloxaloacetate carboxy-lyase (2-oxobutanoate-forming) (EC 4.1.1.3), encoded by 1590_._470_._peg_._1455.
Subsystem: C5-Branched dibasic acid metabolism

- O2 + 2 p-hydroxyphenylpyruvate ⇌ 2 CO2 + 2 4-Hydroxyphenylacetate in the cytosol. 4-Hydroxyphenylpyruvate:oxygen oxidoreductase (decarboxylating) (EC 1.2.3.13), encoded by 1590_._470_._peg_._2210 or 1590_._470_._peg_._3002 or 1590_._470_._peg_._3004 or 1590_._470_._peg_._718 or 1590_._470_._peg_._720.
- NAD + 3,4-Dihydroxyphenylethyleneglycol ⇌ NADH + H+ + 3,4-Dihydroxymandelaldehyde in the cytosol. 3,4-Dihydroxyphenylethyleneglycol:NAD+ oxidoreductase (EC 1.1.1.1), encoded by 1590_._470_._peg_._1389 or 1590_._470_._peg_._2416 or 1590_._470_._peg_._2586 or 1590_._470_._peg_._284 or 1590_._470_._peg_._3015.
Subsystem: Tyrosine metabolism

- ATP + Sedoheptulose7-phosphate ⇌ ADP + H+ + Sedoheptulose 1,7-bisphosphate in the cytosol. ATP:Sedoheptulose 7-phosphate 1-phosphotransferase (EC 2.7.1.11), encoded by 1590_._470_._peg_._1558 or (1590_._470_._peg_._1115 or 1590_._470_._peg_._864).
Subsystem: sedoheptulose bisphosphate bypass

- NADP + D-glucose-6-phosphate ⇌ NADPH + H+ + 6-phospho-D-glucono-1-5-lactone in the cytosol. D-glucose-6-phosphate:NADP+ 1-oxidoreductase (EC 1.1.1.363, 1.1.1.49), encoded by 1590_._470_._peg_._2249.
Subsystem: pentose phosphate pathway (oxidative branch) I

- D-Arabinonate ⇌ H2O + 2-Dehydro-3-deoxy-D-xylonate in the cytosol. D-Arabinonate hydro-lyase (EC 4.2.1.5), encoded by 1590_._470_._peg_._121.
Subsystem: superpathway of pentose and pentitol degradation

- UDP-N-acetylglucosamine + Undecaprenylphosphate → UMP + Undecaprenyl diphospho N-acetyl-glucosamine in the cytosol. UDP-N-acetyl-D-glucosamine:undecaprenyl-phosphate N-acetyl-D-glucosamine phosphotransferase (EC 2.7.8.33), no gene assigned.
Subsystem: enterobacterial common antigen biosynthesis

- NAD + CoA + 3MOP → NADH + CO2 + 2-Methylbutyryl-CoA in the cytosol. (S)-3-methyl-2-oxopentanoate:NAD+ 2-oxidoreductase (CoA-methylbutanoylating) (EC 1.2.1.-, 1.2.1.25), no gene assigned.
Subsystem: L-isoleucine degradation I

- NAD + CoA + 4MOP → NADH + CO2 + Isovaleryl-CoA in the cytosol. 4-methyl-2-oxopentanoate:NAD+ oxidoreductase (CoA-mehtylpropanoylating) (EC 1.2.1.25), no gene assigned.
Subsystem: L-leucine degradation I

- NADP + 2 PPi + H+ + Supraene → NADPH + 2 Farnesyldiphosphate in the cytosol. Squalene synthase (EC 2.5.1.21), no gene assigned.
Subsystem: superpathway of ergosterol biosynthesis I